D-Glutamine and D-glutamate metabolism in Lactiplantibacillus plantarum
Subsystem of Lactobacillus plantarum strain RI-393 (Tjmoutinho/Lactobacillus), a genome-scale metabolic model of Lactiplantibacillus plantarum. It holds 3 reactions and 3 genes.
The model file names no subsystems; reactions are grouped by the subsystem or pathway that their identifiers have in BiGG, VMH, KEGG or MetaCyc, so a group may be only a fragment of its pathway.

1. glutamate racemase, EC 5.1.1.3
   L-Glutamate <=> D-Glutamate  (cytosol)
   Genes: 1590_._620_._peg_._1126 or 1590_._620_._peg_._1226

2. UDP-N-acetylmuramoyl-L-alanine:D-glutamate ligase(ADP-forming), EC 6.3.2.9
   ATP + D-Glutamate + UDP-N-acetylmuramoyl-L-alanine => ADP + Phosphate + H+ + UDP-N-acetylmuramoyl-L-alanyl-D-glutamate  (cytosol)
   Genes: 1590_._620_._peg_._1216

3. UDP-N-acetylmuramate:L-alanine ligase (ADP-forming), EC 6.3.2.8
   ATP + L-Alanine + UDP-MurNAc => ADP + Phosphate + H+ + UDP-N-acetylmuramoyl-L-alanine  (cytosol)

Genes: 1590_._620_._peg_._1216, 1590_._620_._peg_._1126, 1590_._620_._peg_._1226